Thiosulfate Disproportionation III (SMP0502047)

Organism: Escherichia coli O103:H2 str. 12009
Category: Metabolite Pathway / Metabolic
Propagated by homology from SMP0002072

Summary:
Thiosulfate sulfurtransferase (also known as rhodanese) can facilitate the transfer of a sulfur atom from sulfur donors to nucleophilic sulfur acceptors, and it has been found in many major phyla (prokaryotic and eukaryotic). The role of thiosulfate sulfurtransferase might be the detoxification of cyanide in both bacteria and mammals, or it might also involve in formation of prosthetic groups in iron-sulfur proteins. In this pathway, thiosulfate and hydrogen cyanide have been catalyzed by thiosulfate sulfurtransferase to form thiocyanate and sulfite. Sulfite is used in later sulfur metabolism.

References:
PMID 8955387, PMID 3045764, PMID 9278503, PMID 1712397, PMID 9097039, PMID 14672665, PMID 7982894, PMID 9205837, PMID 16738553, PMID 1480493, PMID 3158524, PMID 2002055, PMID 8346018, PMID 2188958